# phospholipid biosynthesis CL(15:0cyclo/15:0cyclo/16:0/17:0cycw7c) (PW001067)

Organism: Escherichia coli K-12 MG1655
Source: ECMDB

## Reactions of these enzymes among the pathway's metabolites
1. Dihydroxyacetone phosphate + Hydrogen Ion + NADPH => NADP + Glycerol 3-phosphate; enzyme: Glycerol-3-phosphate dehydrogenase [NAD(P)+] (gpsA)
2. DG(19:1(9Z)/18:1(9Z)/0:0) + Hydrogen Ion + Cytidine triphosphate => Pyrophosphate + CDP-DG(19:1(9Z)/18:1(9Z)); enzyme: Phosphatidate cytidylyltransferase (cdsA)
3. CDP-DG(19:1(9Z)/18:1(9Z)) + Glycerol 3-phosphate => Hydrogen Ion + Cytidine monophosphate + PGP(18:1(9Z)/18:1(9Z)); enzyme: CDP-diacylglycerol--glycerol-3-phosphate 3-phosphatidyltransferase (pgsA)
4. CDP-DG(19:1(9Z)/18:1(9Z)) + L-Serine => PS(17:0/16:0) + Cytidine monophosphate + Hydrogen Ion; enzyme: CDP-diacylglycerol--serine O-phosphatidyltransferase (pssA)
5. Water + PGP(16:1(9Z)/16:1(9Z)) => Phosphate + PG(16:1(9Z)/16:1(9Z)); enzyme: Phosphatidylglycerophosphatase A (pgpA), Phosphatidylglycerophosphatase B (pgpB)

## Proteins
1-acyl-sn-glycerol-3-phosphate acyltransferase (plsC, b3018, P26647); Acyl carrier protein (acpP, b1094, P0A6A8); CDP-diacylglycerol--glycerol-3-phosphate 3-phosphatidyltransferase (pgsA, b1912, P0ABF8); CDP-diacylglycerol--serine O-phosphatidyltransferase (pssA, b2585, P23830); Cardiolipin synthase C (clsC, b1046, P75919); Glycerol-3-phosphate acyltransferase (plsB, b4041, P0A7A7); Glycerol-3-phosphate dehydrogenase [NAD(P)+] (gpsA, b3608, P0A6S7); Phosphatidate cytidylyltransferase (cdsA, b0175, P0ABG1); Phosphatidylglycerophosphatase A (pgpA, b0418, P18200); Phosphatidylglycerophosphatase B (pgpB, b1278, P0A924); Phosphatidylserine decarboxylase proenzyme (psd, b4160, P0A8K1)

## Metabolites
CDP-DG(19:1(9Z)/18:1(9Z)); CL(15:0cyclo/15:0cyclo/16:0/17:0cycw7c); Carbon dioxide; Coenzyme A; Cytidine monophosphate; Cytidine triphosphate; DG(19:1(9Z)/18:1(9Z)/0:0); Dihydroxyacetone phosphate; Ethanolamine; Glycerol 3-phosphate; Hydrogen ion; L-Serine; LPA(18:1(9Z)/0:0); NADP; NADPH; Octadecenoyl-CoA (N-C18:1CoA); PE(15:0/17:0cycw7c); PG(15:0/16:1); PG(16:1(9Z)/16:1(9Z)); PGP(16:1(9Z)/16:1(9Z)); PGP(18:1(9Z)/18:1(9Z)); PS(17:0/16:0); PS(19:iso/18:1(9Z)); Phosphate; Pyrophosphate; Stearoyl-CoA; Water